butanol and isobutanol biosynthesis (engineered) in an organism or community that the file does not name
Subsystem of MGYG000308428.gff (ParkinsonLab/ChickenGIT_modeling), a genome-scale metabolic model of an organism or community that the file does not name. It holds 17 reactions and 2 genes.

- NAD + Ethanol <-> H+ + NADH + Acetaldehyde in the cytosol. Ethanol:NAD+ oxidoreductase (EC 1.1.1.1), encoded by MGYG000308428_51_13287_14435.
- NAD + Glycerol <-> H+ + NADH + D-Glyceraldehyde in the cytosol. Glycerol:NAD+ oxidoreductase (EC 1.1.1.1), encoded by MGYG000308428_51_13287_14435.
- NAD + Retinol <-> H+ + NADH + Retinal in the cytosol. Retinol:NAD+ oxidoreductase (EC 1.1.1.1), encoded by MGYG000308428_51_13287_14435.
- H+ + NADH + Propanal <-> NAD + Optal in the cytosol. Propane-1,3-diol:NAD+ 1-oxidoreductase (EC 1.1.1.202), encoded by MGYG000308428_51_13284_14435.
- NAD + 2-phenylethanol <-> H+ + NADH + alpha-Tolualdehyde in the cytosol. Phenylethylalcohol:NAD+ oxidoreductase (EC 1.1.1.1), encoded by MGYG000308428_51_13287_14435.
- NAD + Tyrosol <-> H+ + NADH + 4-Hydroxyphenylacetaldehyde in the cytosol. 4-Hydroxyphenylethanol:NAD+ oxidoreductase (EC 1.1.1.1), encoded by MGYG000308428_51_13287_14435.
- NAD + 5beta-Cholestane-3alpha,7alpha,26-triol <-> H+ + NADH + 3alpha,7alpha-Dihydroxy-5beta-cholestan-26-al in the cytosol. rxn03282 (EC 1.1.1.1), encoded by MGYG000308428_51_13287_14435.
- NAD + 3,4-Dihydroxyphenylethyleneglycol <-> H+ + NADH + 3,4-Dihydroxymandelaldehyde in the cytosol. 3,4-Dihydroxyphenylethyleneglycol:NAD+ oxidoreductase (EC 1.1.1.1), encoded by MGYG000308428_51_13287_14435.
- NAD + Isoamyl alcohol <-> H+ + NADH + 3-Methylbutanal in the cytosol. 3-Methylbutanol:NAD(P) oxidoreductase (EC 1.1.1.1), encoded by MGYG000308428_51_13287_14435.
- NAD + 1-Naphthalenemethanol <-> H+ + NADH + 1-Naphthaldehyde in the cytosol. 1-hydroxymethylnaphthalene:NAD+ oxidoreductase (EC 1.1.1.1), encoded by MGYG000308428_51_13287_14435.
- NAD + (2-Naphthyl)methanol <-> H+ + NADH + 2-Naphthaldehyde in the cytosol. (2-naphthyl)methanol:NAD+ oxidoreductase (EC 1.1.1.1), encoded by MGYG000308428_51_13287_14435.
- H+ + NADH + Chloral hydrate -> H2O + NAD + Trichloroethanol in the cytosol. Trichloroethanol:NAD+ oxidoreductase (EC 1.1.1.1), encoded by MGYG000308428_51_13287_14435.
- H+ + NADH + Aldophosphamide <-> NAD + Alcophosphamide in the cytosol. alcophosphamide:NAD+ oxidoreductase (EC 1.1.1.1), encoded by MGYG000308428_51_13287_14435.
- NAD + 2-Phenyl-1,3-propanediol monocarbamate <-> H+ + NADH + 3-Carbamoyl-2-phenylpropionaldehyde in the cytosol. 2-phenyl-1,3-propanediol monocarbamate:NAD+ oxidoreductase (EC 1.1.1.1), encoded by MGYG000308428_51_13287_14435.
- NAD + 4-Hydroxy-5-phenyltetrahydro-1,3-oxazin-2-one <-> H+ + NADH + 5-Phenyl-1,3-oxazinane-2,4-dione in the cytosol. 4-hydroxy-5-phenyltetrahydro-1,3-oxazin-2-one:NAD+ oxidoreductase (EC 1.1.1.1), encoded by MGYG000308428_51_13287_14435.
- NAD + trans-3-Chloro-2-propene-1-ol <-> H+ + NADH + 3-Chloroallyl aldehyde in the cytosol. trans-3-Chloro-2-propene-1-ol:NAD+ oxidoreductase (EC 1.1.1.1), encoded by MGYG000308428_51_13287_14435.
- NAD + cis-3-Chloro-2-propene-1-ol <-> H+ + NADH + cis-3-Chloroallyl aldehyde in the cytosol. cis-3-Chloro-2-propene-1-ol:NAD+ oxidoreductase (EC 1.1.1.1), encoded by MGYG000308428_51_13287_14435.